Generated by homology with MetaCyc database (JunGeng/Microbiota-D3): TCA cycle I (prokaryotic)
Organism: Clostridium sp.
3 reactions and 4 genes.

1. fumarase;fumarate hydratase;fumarase C;fumarase A;fumarase B, EC 4.2.1.2
   (S)-malate <=> fumarate + H2O  (system)
   Genes: WP_044945526.1
   Rhea 12463; KEGG R01082

2. citrate synthase, EC 2.3.3.16, 2.3.3.1
   acetyl-CoA + oxaloacetate + H2O => citrate + CoA + H+  (system)
   Genes: WP_008402756.1 or WP_119962654.1
   Rhea 16846; KEGG R00351

3. isocitrate dehydrogenase;NADP-dependent isocitrate dehydrogenase;NADP+-dependent isocitrate dehydrogenase, EC 1.1.1.42
   NADP+ + D-threo-isocitrate <=> 2-oxoglutarate + CO2 + NADPH  (system)
   Genes: WP_008401383.1
   Rhea 19632; KEGG R00267

Genes: WP_044945526.1, WP_008402756.1, WP_119962654.1, WP_008401383.1